B_wexlerae (DriesClose/Validation-PaRMMoSaHN): L-glutamate degradation XI (reductive Stickland reaction)
Organism: an organism or community that the file does not name
4 reactions and 2 genes.

1. L-Glutamate:NAD+ oxidoreductase (deaminating) (rxn00182_c0), EC 1.4.1.2
   H2O + NAD + L-Glutamate ⇌ H+ + NH3 + NADH + 2-Oxoglutarate  (cytosol)
   Genes: KMAKEL_18005

2. (S)-alpha-hydroxyglutarate dehydrogenase (rxn10432_c0), EC 1.1.1.399
   NAD + (S)-2-Hydroxyglutarate ⇌ H+ + NADH + 2-Oxoglutarate  (cytosol)
   Genes: KMAKEL_18105

3. rxn11732 (rxn11732_c0), EC 1.1.1.399
   NAD + 2-Hydroxyglutarate ⇌ H+ + NADH + 2-Oxoglutarate  (cytosol)
   Genes: KMAKEL_18105

4. KETOGLUTREDUCT-RXN (rxn15726_c0), EC 1.1.1.399
   NAD + (R)-2-Hydroxyglutarate ⇌ H+ + NADH + 2-Oxoglutarate  (cytosol)
   Genes: KMAKEL_18105

Genes: KMAKEL_18005, KMAKEL_18105